Path2Models BMID000000142073: One carbon pool by folate
Organism: Lactococcus lactis subsp. cremoris (strain NZ9000)
23 reactions and 11 genes.
The model assigns no subsystems; reactions are grouped by the KEGG pathway of their KEGG reaction, so a group may be only a fragment of its pathway. Arrows are two-way because the pipeline did not curate directions.

1. 5,10-Methylenetetrahydrofolate:dUMP C-methyltransferase, EC 2.1.1.45
   (6R)-5,10-methylenetetrahydrofolate + dUMP <-> dTMP + dihydrofolate(2-)  (intracellular)
   Genes: LLNZ_04950

2. 5,6,7,8-tetrahydrofolate:NAD+ oxidoreductase, EC 1.5.1.3
   H(+) + NADH(2-) + dihydrofolate(2-) <-> (6S)-5,6,7,8-tetrahydrofolate + NAD(+)  (intracellular)
   Genes: LLNZ_06940

3. dihydrofolate:NAD+ oxidoreductase, EC 1.5.1.3
   H(+) + NADH(2-) + folate <-> dihydrofolate(2-) + NAD(+)  (intracellular)
   Genes: LLNZ_06940

4. 5,6,7,8-tetrahydrofolate:NADP+ oxidoreductase, EC 1.5.1.3
   H(+) + dihydrofolate(2-) + NADPH <-> NADP(+) + (6S)-5,6,7,8-tetrahydrofolate  (intracellular)
   Genes: LLNZ_06940

5. dihydrofolate:NADP+ oxidoreductase, EC 1.5.1.3
   H(+) + NADPH + folate <-> dihydrofolate(2-) + NADP(+)  (intracellular)
   Genes: LLNZ_06940

6. 5-methyltetrahydrofolate:NADP+ oxidoreductase, EC 1.5.1.20, 1.7.99.5
   H(+) + (6R)-5,10-methylenetetrahydrofolate + NADPH <-> 5-methyltetrahydrofolate(2-) + NADP(+)  (intracellular)
   Genes: LLNZ_06315

7. 5-methyltetrahydrofolate:NAD+ oxidoreductase, EC 1.5.1.20
   H(+) + NADH(2-) + (6R)-5,10-methylenetetrahydrofolate <-> 5-methyltetrahydrofolate(2-) + NAD(+)  (intracellular)
   Genes: LLNZ_06315

8. 5-Methyltetrahydrofolate:L-homocysteine S-methyltransferase, EC 2.1.1.13, 2.1.1.14
   L-methionine zwitterion + (6S)-5,6,7,8-tetrahydrofolate <-> homocysteine zwitterion + 5-methyltetrahydrofolate(2-)  (intracellular)
   Genes: LLNZ_06310

9. 5-methyltetrahydrofolate:ferredoxin oxidoreductase, EC 1.5.7.1
   2 H(+) + 2 reduced ferredoxin + (6R)-5,10-methylenetetrahydrofolate <-> 2 oxidized ferredoxin + 5-methyltetrahydrofolate(2-)  (intracellular)
   Genes: LLNZ_06315

10. 5,6,7,8-tetrahydrofolate:NAD+ oxidoreductase, EC 1.5.1.3
   2 H(+) + 2 NADH(2-) + folate <-> (6S)-5,6,7,8-tetrahydrofolate + 2 NAD(+)  (intracellular)
   Genes: LLNZ_06940

11. 5,10-methylenetetrahydrofolate:NAD+ oxidoreductase, EC 1.5.1.15, 1.5.1.5
   (6R)-5,10-methylenetetrahydrofolate + NAD(+) <-> NADH(2-) + (6R)-5,10-methenyltetrahydrofolate  (intracellular)
   Genes: LLNZ_08735

12. R04326, EC 2.1.2.2
   H2O + N(1)-(5-phospho-D-ribosyl)glycinamide(1-) + (6R)-5,10-methenyltetrahydrofolate <-> 2 H(+) + N(2)-formyl-N(1)-(5-phospho-D-ribosyl)glycinamide(2-) + (6S)-5,6,7,8-tetrahydrofolate  (intracellular)
   Genes: LLNZ_05085

13. 10-Formyltetrahydrofolate:5'-phosphoribosylglycinamide formyltransferase, EC 2.1.2.2
   H(+) + N(2)-formyl-N(1)-(5-phospho-D-ribosyl)glycinamide(2-) + (6S)-5,6,7,8-tetrahydrofolate <-> 10-formyltetrahydrofolate(2-) + N(1)-(5-phospho-D-ribosyl)glycinamide(1-)  (intracellular)
   Genes: LLNZ_05085 or LLNZ_05120 or LLNZ_08205

14. 10-Formyltetrahydrofolate:5'-phosphoribosyl-5-amino-4-imidazolecarboxamide formyltransferase, EC 2.1.2.3
   10-formyltetrahydrofolate(2-) + 5-amino-1-(5-phospho-D-ribosyl)imidazole-4-carboxamide(2-) <-> 5-formamido-1-(5-phospho-D-ribosyl)imidazole-4-carboxamide(2-) + (6S)-5,6,7,8-tetrahydrofolate  (intracellular)
   Genes: LLNZ_05120 or LLNZ_05085 or LLNZ_08205

15. 5,10-Methylenetetrahydrofolate:glycine hydroxymethyltransferase, EC 2.1.2.1
   (6R)-5,10-methylenetetrahydrofolate + H2O + glycine <-> L-serine + (6S)-5,6,7,8-tetrahydrofolate  (intracellular)
   Genes: LLNZ_02890

16. 10-Formyltetrahydrofolate:L-methionyl-tRNA N-formyltransferase, EC 2.1.2.9
   (6S)-5,6,7,8-tetrahydrofolate + N-formylmethionyl-tRNA(fMet) <-> 10-formyltetrahydrofolate(2-) + Met-tRNA(Met)  (intracellular)
   Genes: LLNZ_11075

17. 5,10-Methenyltetrahydrofolate 5-hydrolase (decyclizing), EC 3.5.4.9, 6.3.4.3
   H2O + (6R)-5,10-methenyltetrahydrofolate <-> H(+) + 10-formyltetrahydrofolate(2-)  (intracellular)
   Genes: LLNZ_08735

18. Formate:tetrahydrofolate ligase (ADP-forming), EC 3.5.4.9, 6.3.4.3
   ATP + formate + (6S)-5,6,7,8-tetrahydrofolate <-> 10-formyltetrahydrofolate(2-) + ADP + phosphate  (intracellular)
   Genes: LLNZ_08205 or LLNZ_05085 or LLNZ_05120

19. 5,6,7,8-tetrahydrofolate:NADP+ oxidoreductase, EC 1.5.1.3
   2 H(+) + 2 NADPH + folate <-> 2 NADP(+) + (6S)-5,6,7,8-tetrahydrofolate  (intracellular)
   Genes: LLNZ_06940

20. 5,10-methylenetetrahydrofolate:NADP+ oxidoreductase, EC 1.5.1.5
   (6R)-5,10-methylenetetrahydrofolate + NADP(+) <-> (6R)-5,10-methenyltetrahydrofolate + NADPH  (intracellular)
   Genes: LLNZ_08735

21. 5-Formyltetrahydrofolate cyclo-ligase (ADP-forming), EC 6.3.3.2
   H(+) + ATP + 5-Formyltetrahydrofolate <-> H(+) + (6R)-5,10-methenyltetrahydrofolate + ADP + phosphate  (intracellular)
   Genes: LLNZ_00945

22. 5,10-Methylenetetrahydrofolate:D-alanine 2-hydroxymethyltransferase, EC 2.1.2.7
   D-alanine zwitterion + (6R)-5,10-methylenetetrahydrofolate + H2O <-> 2-methylserine zwitterion + (6S)-5,6,7,8-tetrahydrofolate  (intracellular)
   Genes: LLNZ_02890

23. S-aminomethyldihydrolipoylprotein:(6S)-tetrahydrofolate aminomethyltransferase (ammonia-forming), EC 2.1.2.10
   NH4(+) + dihydrolipoylprotein + (6R)-5,10-methylenetetrahydrofolate <-> (6S)-5,6,7,8-tetrahydrofolate + S(8)-aminomethyldihydrolipoylprotein  (intracellular)
   Genes: LLNZ_02890